Anaerotruncus_SEED_model (itsamit/BovineGut): Thiamine metabolism
Organism: an organism or community that the file does not name
10 reactions and 5 genes.
The model file names no subsystems; reactions are grouped by the subsystem or pathway that their identifiers have in BiGG, VMH, KEGG or MetaCyc, so a group may be only a fragment of its pathway.

- ATP + Thiamin <=> AMP + TPP + H+ in the cytosol_0. ATP thiamine diphosphotransferase (EC 2.7.6.2), encoded by fig|6666666.1104744.peg.1973.
- Pyruvate + H+ + Glyceraldehyde3-phosphate => CO2 + 1-deoxy-D-xylulose5-phosphate in the cytosol_0. 1-Deoxy-D-xylulose-5-phosphate pyruvate-lyase (carboxylating) (EC 2.2.1.7), encoded by fig|6666666.1104744.peg.984 or fig|6666666.1104744.peg.2125.
- Phosphate + H+ + Thiamin <=> H2O + Thiamine phosphate in the cytosol_0. thiamin monophosphate phosphohydrolase (EC 3.1.3.-, 3.1.3.100, 3.1.3.2), no gene assigned.
- 4-Methyl-5--2-phosphoethyl-thiazole + 4-Amino-2-methyl-5-diphosphomethylpyrimidine <=> PPi + Thiamine phosphate in the cytosol_0. 2 methyl 4 amino 5 hydroxymethylpyrimidine diphosphate 4 methyl 5 2 phosphoethyl thiazole 2 methyl 4 aminopyridine 5 methenyltransferase (EC 2.5.1.3), encoded by fig|6666666.1104744.peg.2333.
- H2O + Thiamin => 4-Methyl-5--2-hydroxyethyl-thiazole + Toxopyrimidine in the cytosol_0. Thiamin hydrolase (EC 3.5.99.2), no gene assigned.
- ATP + Toxopyrimidine <=> ADP + H+ + 4-Amino-5-phosphomethyl-2-methylpyrimidine in the cytosol_0. ATP:4-amino-5-hydroxymethyl-2-methylpyrimidine 5-phosphotransferase (EC 2.7.1.49), encoded by fig|6666666.1104744.peg.2334.
- ATP + H+ + 4-Amino-5-phosphomethyl-2-methylpyrimidine <=> ADP + 4-Amino-2-methyl-5-diphosphomethylpyrimidine in the cytosol_0. ATP:4-amino-2-methyl-5-phosphomethylpyrimidine phosphotransferase (EC 2.7.4.7), encoded by fig|6666666.1104744.peg.2334.
- S-Adenosyl-L-methionine + AIR <=> 2 CO + Formate + L-Methionine + H+ + 4-Amino-5-phosphomethyl-2-methylpyrimidine + 2 5'-Deoxyadenosine in the cytosol_0. thiC (gene name) (EC 4.1.99.17), no gene assigned.
- Pyridoxal phosphate + L-Histidine <=> 4-Amino-5-phosphomethyl-2-methylpyrimidine in the cytosol_0. rxn40428_c0, no gene assigned.
- ATP + 4-Methyl-5--2-hydroxyethyl-thiazole => ADP + H+ + 4-Methyl-5--2-phosphoethyl-thiazole in the cytosol_0. ATP:4-methyl-5-(2-hydroxyethyl)-thiazole 2-phosphotransferase (EC 2.7.1.50), no gene assigned.